Phospholipid Biosynthesis CL(15:0cycw5/16:1(9Z)/18:1(9Z)/15:0cycw5) (SMP0001152, PW001136)

Organism: Escherichia coli
Category: Metabolite Pathway / Metabolic

Steps:
1. Dihydroxyacetone phosphate + Hydrogen Ion + NADPH => NADP + Glycerol 3-phosphate; enzyme: glycerol-3-phosphate dehydrogenase (aerobic) (gpsA); EC 1.1.1.94
2. Acyl carrier protein (acpP) + Glycerol 3-phosphate => Acyl carrier protein (acpP) + LPA(18:1(9Z)/0:0); enzyme: Glycerol-3-phosphate acyltransferase (plsB)
3. LPA(18:1(9Z)/0:0) + Stearoyl-CoA => Coenzyme A + DG(19:1(9Z)/18:1(9Z)/0:0); enzyme: 1-acyl-sn-glycerol-3-phosphate acyltransferase (plsC)
4. Cytidine triphosphate + Hydrogen Ion + DG(19:1(9Z)/18:1(9Z)/0:0) => CDP-DG(19:1(9Z)/18:1(9Z)) + Pyrophosphate; enzyme: Phosphatidate cytidylyltransferase (cdsA)
5. CDP-DG(19:1(9Z)/18:1(9Z)) + Glycerol 3-phosphate => Cytidine monophosphate + Hydrogen Ion + PGP(18:1(9Z)/18:1(9Z)); enzyme: CDP-diacylglycerol--glycerol-3-phosphate 3-phosphatidyltransferase (pgsA)
6. CDP-DG(19:1(9Z)/18:1(9Z)) + L-Serine => Cytidine monophosphate + Hydrogen Ion + PS(19:iso/18:1(9Z)); enzyme: CDP-diacylglycerol--serine O-phosphatidyltransferase (pssA)
7. Acyl carrier protein (acpP) + LPA(18:1(9Z)/0:0) => Acyl carrier protein (acpP) + DG(19:1(9Z)/18:1(9Z)/0:0); enzyme: 1-acyl-sn-glycerol-3-phosphate acyltransferase (plsC)
8. Octadecenoyl-CoA (N-C18:1CoA) + Glycerol 3-phosphate => Coenzyme A + LPA(18:1(9Z)/0:0); enzyme: Glycerol-3-phosphate acyltransferase (plsB)
9. Water + PGP(16:0/16:0) => PG(15:0/16:1) + Phosphate; enzyme: phosphatidylglycerophosphatase (pgpB, pgpA)
10. Hydrogen Ion + PS(18:1(9Z)/16:0) => PE(18:1(9Z)/15:0) + Carbon dioxide; enzyme: Phosphatidylserine decarboxylase proenzyme (psd)
11. PG(15:0/16:1) + PE(18:1(9Z)/15:0) => Ethanolamine + CL(15:0cyclo/16:1(9Z)/18:1(9Z)/15:0cyclo); enzyme: cardiolipin synthase c (clsC)

Linked pathways:
glycolysis and pyruvate dehydrogenase (SMP00807)

Proteins:
1-acyl-sn-glycerol-3-phosphate acyltransferase (plsC, P26647); Glycerol-3-phosphate dehydrogenase [NAD(P)+] (gpsA, P0A6S7); Phosphatidylglycerophosphatase A (pgpA, P18200); CDP-diacylglycerol--serine O-phosphatidyltransferase (pssA, P23830); Acyl carrier protein (acpP, P0A6A8); Glycerol-3-phosphate acyltransferase (plsB, P0A7A7); CDP-diacylglycerol--glycerol-3-phosphate 3-phosphatidyltransferase (pgsA, P0ABF8); cardiolipin synthase c (clsC, P75919); Phosphatidate cytidylyltransferase (cdsA, P0ABG1); Phosphatidylserine decarboxylase proenzyme (psd, P0A8K1); Phosphatidylglycerophosphatase B (pgpB, P0A924)

Metabolites:
CDP-DG(19:1(9Z)/18:1(9Z)); CL(15:0cyclo/16:1(9Z)/18:1(9Z)/15:0cyclo); Carbon dioxide; Coenzyme A; Cytidine monophosphate; Cytidine triphosphate; DG(19:1(9Z)/18:1(9Z)/0:0); Dihydroxyacetone phosphate; Ethanolamine; Glycerol 3-phosphate; Hydrogen Ion; L-Serine; LPA(18:1(9Z)/0:0); NADP; NADPH; Octadecenoyl-CoA (N-C18:1CoA); PE(18:1(9Z)/15:0); PG(15:0/16:1); PGP(16:0/16:0); PGP(18:1(9Z)/18:1(9Z)); PS(18:1(9Z)/16:0); PS(19:iso/18:1(9Z)); Phosphate; Pyrophosphate; Stearoyl-CoA; Water

Description:
Phospholipids are membrane components in E. coli. The major phospholipids of E. coli are phosphatidylethanolamine, phosphatidylglycerol, and cardiolipin. All phospholipids contain sn-glycerol-3-phosphate esterified with fatty acids at the sn-1 and sn-2 positions. The reaction starts from a glycerone phosphate (dihydroxyacetone phosphate) produced in glycolysis. The glycerone phosphate is transformed into an sn-glycerol 3-phosphate (glycerol 3 phosphate) by NADPH-driven glycerol-3-phosphate dehydrogenase. sn-Glycerol 3-phosphate is transformed to a 1-acyl-sn-glycerol 3-phosphate (lysophosphatidic acid). This can be achieved by an sn-glycerol-3-phosphate acyltransferase that interacts either with a long-chain acyl-CoA or with an acyl-[acp]. The 1-acyl-sn-glycerol 3-phosphate is transformed into a 1,2-diacyl-sn-glycerol 3-phosphate (phosphatidic acid) through a 1-acylglycerol-3-phosphate O-acyltransferase. This compound is then converted into a CPD-diacylglycerol through a CTP phosphatidate cytididyltransferase. CPD-diacylglycerol can be transformed either into an L-1-phosphatidylserine or an L-1-phosphatidylglycerol-phosphate through a phosphatidylserine synthase or a phosphatidylglycerophosphate synthase, respectively. The L-1-phosphatidylserine transforms into L-1-phosphatidylethanolamine through a phosphatidylserine decarboxylase. On the other hand, L-1-phosphatidylglycerol-phosphate gets transformed into an L-1-phosphatidyl-glycerol through a phosphatidylglycerophosphatase. These 2 products combine to produce a cardiolipin and an ethanolamine. The L-1 phosphatidyl-glycerol can also interact with cardiolipin synthase resulting in a glycerol and a cardiolipin.

References:
PMID 26443744, PMID 8041620, PMID 9278503, PMID 16738553, PMID 10074094, PMID 6251087, PMID 6997313, PMID 1557036, PMID 2995358, PMID 2002065, PMID 9205837, PMID 3042771, PMID 7610040, PMID 3003065, PMID 8195097, PMID 9097040, PMID 2846511, PMID 8940025